EMBL GEMs Prevotella oralis ATCC 33269: genome-scale metabolic model of Prevotella oralis ATCC 33269
Built automatically with CarveMe from the RefSeq genome (Machado et al. 2018, PMID 30192979).

The model has 1290 reactions, 984 metabolites and 445 genes. Metabolites by compartment: cytosol 669, periplasm 175, extracellular space 140.
The model file names no subsystems; reactions are grouped by the subsystem or pathway that their identifiers have in BiGG, VMH, KEGG or MetaCyc, so a group may be only a fragment of its pathway.

Subsystems (reactions, genes):
- Exchange and demand reactions: 136, 0
- Glycerophospholipid metabolism: 115, 9
- Cell Envelope Biosynthesis: 100, 27
- Transport, Inner Membrane: 93, 16
- Nucleotide Salvage Pathway: 90, 38
- Cofactor and Prosthetic Group Biosynthesis: 72, 52
- Alternate Carbon Metabolism: 63, 57
- Transport, Outer Membrane Porin: 62, 3
- Transport: 50, 21
- Transport, extracellular: 37, 13
- Inorganic Ion Transport and Metabolism: 26, 15
- Tyrosine, Tryptophan, and Phenylalanine Metabolism: 23, 19
- Purine and Pyrimidine Biosynthesis: 22, 22
- Lipopolysaccharide Biosynthesis / Recycling: 20, 14
- Glycolysis / Gluconeogenesis: 20, 22
- Membrane Lipid Metabolism: 17, 8
- Arginine and proline metabolism: 16, 12
- Methionine Metabolism: 16, 12
- Transport, Outer Membrane: 15, 4
- Murein Recycling: 15, 13
- Valine, leucine, and isoleucine metabolism: 15, 11
- Threonine and Lysine Metabolism: 13, 10
- Murein Biosynthesis: 12, 6
- Oxidative Phosphorylation: 12, 13
- Folate Metabolism: 11, 8
- Reactions with no subsystem: 11, 6
- Histidine metabolism: 10, 7
- Cysteine Metabolism: 9, 11
- Alanine and Aspartate Metabolism: 9, 10
- Glycine and Serine Metabolism: 9, 9
- Membrane Metabolism: 9, 0
- Pentose phosphate pathway: 9, 6
- Amino Acid Metabolism: 7, 6
- 4 hydroxyphenylacetate catabolism: 6, 2
- NAD Metabolism: 6, 7
- Nitrogen metabolism: 5, 5
- Citric Acid Cycle: 5, 4
- Fatty Acid Metabolism: 5, 0
- Glutamate metabolism: 5, 6
- Anaplerotic Reactions: 5, 4
- Pyruvate metabolism: 4, 5
- Lysine biosynthesis: 4, 3
- Energy Metabolism: 4, 4
- Galactose metabolism: 4, 2
- Xylan Metabolism: 4, 2
- Amino acids and related molecules: 4, 3
- Riboflavin metabolism: 3, 3
- Nucleotide Metabolism: 3, 3
- Starch metabolism: 3, 2
- Pyrimidine metabolism: 3, 3
- Central Metabolism: 3, 5
- Glycine, serine, alanine, and threonine metabolism: 3, 2
- Mannan Metabolism: 3, 1
- TCA cycle: 3, 2
- Tyrosine metabolism: 2, 1
- Lipids: 2, 1
- Fatty Acid Degradation: 2, 1
- Propanoate metabolism: 2, 3
- Purine metabolism: 2, 1
- Starch and sucrose metabolism: 2, 4
- Lysine metabolism: 2, 0
- Fatty acid synthesis: 2, 0
- Glucan Metabolism: 2, 2
- Methylglyoxal Metabolism: 2, 2
- Fructose and mannose metabolism: 2, 3
- Biomass and maintenance functions: 2, 3
- Gluconeogenesis: 2, 0
- Ubiquinone and other terpenoid-quinone biosynthesis: 1, 1
- Aminosugars metabolism: 1, 0
- Nucleotides and nucleic acids: 1, 1
- Nucleotides: 1, 1
- IMP Biosynthesis: 1, 1
- Glycerolipid metabolism: 1, 1
- Tryptophan metabolism: 1, 0
- Phenylalanine, tyrosine and tryptophan biosynthesis: 1, 2
- Carbohydrates and related molecules: 1, 1
- Cellulose Metabolism: 1, 0
- Folate biosynthesis: 1, 0
- Fatty acid activation: 1, 1
- Phosphate and sulfur: 1, 0
- Membrane bioenergetics: 1, 1
- Respiratory chain: 1, 2
- Glycine, serine and threonine metabolism: 1, 0
- One carbon pool by folate: 1, 1
- Glyoxylate Metabolism: 1, 1
- Glycogen Metabolism: 1, 1
- Calvin cycle/Pentose phosphate pathway: 1, 0
- Glutathione metabolism: 1, 2
- Butanoate metabolism: 1, 0
- Laminarine Metabolism: 1, 2
- Terpenoid backbone biosynthesis: 1, 1
- Vitamins and Cofactor Biosynthesis: 1, 0
- Nicotinate and nicotinamide metabolism: 1, 1
- Nitrite metabolism: 1, 1
- CoA Biosynthesis: 1, 0
- Raffinose Metabolism: 1, 2
- Glycogen and sucrose metabolism: 1, 1
- Glyoxylate and dicarboxylate metabolism: 1, 0
- Oxidoreduction of electron transfer metabolites: 1, 0
- FUM transport: 1, 1
- Lipopolysaccharide biosynthesis: 1, 1
- Cofactor and Prosthetic Group Metabolism: 1, 5

Biomass reaction Biomass reaction: 0.000215957 10-Formyltetrahydrofolate + 0.497466 L-Alanine + 0.000215957 S-Adenosyl-L-methionine + 0.286451 L-Arginine + 0.233442 L-Asparagine + 0.233442 L-Aspartate + 52.4155 ATP + 0.00504062 Calcium + 0.00504062 Chloride + 0.000557809 Coenzyme A + 9.68419e-05 Co2+ + 0.129292 CTP + 0.000686609 Cu2+ + 0.0886878 L-Cysteine + 0.0253397 DATP + 0.0261638 DCTP + 0.0261638 DGTP + 0.0253397 DTTP + 0.000215957 Flavin adenine dinucleotide oxidized + 0.00650293 Fe2+ + 0.00756142 Fe3+ + 0.254849 L-Glutamine + 0.254849 L-Glutamate + 0.59329 Glycine + 0.208303 GTP + 47.0666 H2O + 0.0917461 L-Histidine + 0.281354 L-Isoleucine + 0.189029 Potassium + 0.436303 L-Leucine + 0.332324 L-Lysine + 0.148832 L-Methionine + 0.00840103 Magnesium + 0.000215957 5,10-Methylenetetrahydrofolate + 0.000669178 Mn2+ + 9.68419e-05 Menaquinol 8 + 0.00177318 Nicotinamide adenine dinucleotide + 0.000432883 Nicotinamide adenine dinucleotide phosphate + 0.179414 L-Phenylalanine + 0.214074 L-Proline + 0.000215957 Pyridoxal 5'-phosphate + 0.000215957 Riboflavin + 0.208977 L-Serine + 0.004201 Sulfate + 0.000215957 5,6,7,8-Tetrahydrofolate + 0.000215957 Thiamine diphosphate + 0.245675 L-Threonine + 0.0550478 L-Tryptophan + 0.133541 L-Tyrosine + 0.0968419 Undecaprenyl-diphospho-N-acetylmuramoyl-(N-acetylglucosamine)-L-ala-D-glu-meso-2,6-diaminopimeloyl-D-ala-D-ala + 0.139553 UTP + 0.409798 L-Valine + 0.000330231 Zinc => 52.2462 ADP + 52.2462 H+ + 52.242 Phosphate + 0.749462 Diphosphate